De Novo Triacylglycerol Biosynthesis TG(16:1(9Z)/22:0/18:1(9Z)) (SMP0021264, PW022139)

Organism: Homo sapiens
Category: Metabolite Pathway / Metabolic

Summary:
A triglyceride (TG, triacylglycerol, TAG, or triacylglyceride) is an ester derived from glycerol and three fatty acids. Triglycerides are the main constituents of body fat in humans and other animals, as well as vegetable fat. They are also present in the blood to enable the bidirectional transference of adipose fat and blood glucose from the liver, and are a major component of human skin oils. (Wikipedia) De novo biosynthesis of triglycerides is also known as the phosphatidic acid pathway, and it is mainly associated with the liver and adipose tissue. All membrane-localized enzymes are coloured dark green in the image. First, dihydroxyacetone phosphate (or glycerone phosphate) from glycolysis is used by the cytosolic enzyme glycerol-3-phosphate dehydrogenase [NAD(+)] to synthesize sn-glycerol 3-phosphate. Second, the mitochondrial outer membrane enzyme glycerol-3-phosphate acyltransferase esterifies an acyl-group to the sn-1 position of sn-glycerol 3-phosphate to form 1-acyl-sn-glycerol 3-phosphate (lysophosphatidic acid or LPA). The next three steps are localized to the endoplasmic reticulum membrane. The enzyme 1-acyl-sn-glycerol-3-phosphate acyltransferase converts LPA into phosphatidic acid (1,2-diacyl-sn-glycerol 3-phosphate) by esterifying an acyl-group to the sn-2 position of the glycerol backbone. Next, magnesium-dependent phosphatidate phosphatase catalyzes the conversion of phosphatidic acid into diacylglycerol. Last, the enzyme diacylglycerol O-acyltransferase synthesizes triacylglycerol from diacylglycerol and a fatty acyl-CoA.

Reactions:
1. NADH + Dihydroxyacetone phosphate + Hydrogen Ion => NAD + Glycerol 3-phosphate; catalyst: Glycerol-3-phosphate dehydrogenase [NAD(+)], cytoplasmic (GPD1)
2. Palmitoleyl-CoA + Glycerol 3-phosphate => Coenzyme A + LPA(16:1(9Z)/0:0); catalyst: Glycerol-3-phosphate acyltransferase 1, mitochondrial (GPAM)
3. LPA(16:1(9Z)/0:0) + Docosanoyl-CoA => Coenzyme A + PA(16:1(9Z)/22:0); catalyst: 1-acyl-sn-glycerol-3-phosphate acyltransferase alpha (AGPAT1)
4. Water + PA(16:1(9Z)/22:0) => DG(16:1(9Z)/22:0/0:0) + Phosphate; catalyst: Phosphatidate phosphatase LPIN1 (LPIN1)
5. Oleoyl-CoA + DG(16:1(9Z)/22:0/0:0) => Coenzyme A + TG(16:1(9Z)/22:0/18:1(9Z)); catalyst: Diacylglycerol O-acyltransferase 1 (DGAT1)

Linked pathways:
Glycolysis via Dihydroxyacetone phosphate

Proteins:
Glycerol-3-phosphate acyltransferase 1, mitochondrial (GPAM, Q9HCL2); Glycerol-3-phosphate dehydrogenase [NAD(+)], cytoplasmic (GPD1, P21695); 1-acyl-sn-glycerol-3-phosphate acyltransferase alpha (AGPAT1, Q99943); Diacylglycerol O-acyltransferase 1 (DGAT1, O75907); Phosphatidate phosphatase LPIN1 (LPIN1, Q14693)

Metabolites:
Coenzyme A; DG(16:1(9Z)/22:0/0:0); Dihydroxyacetone phosphate; Docosanoyl-CoA; Glycerol 3-phosphate; Hydrogen Ion; LPA(16:1(9Z)/0:0); NAD; NADH; Oleoyl-CoA; PA(16:1(9Z)/22:0); Palmitoleyl-CoA; Phosphate; TG(16:1(9Z)/22:0/18:1(9Z)); Water

References:
PMID 18238778, PMID 21873652, PMID 16214399, PMID 8944226, PMID 24549054, PMID 7772607, PMID 14702039, PMID 17974005